Cysteine Metabolism in Escherichia coli str. K-12 substr. MG1655
Subsystem of Escherichia coli str. K-12 substr. MG1655 (cnapy-org/metabolic-pathway-maps), a genome-scale metabolic model of Escherichia coli str. K-12 substr. MG1655. It holds 8 reactions and 10 genes.

reaction | equation | compartment | EC | gene rule | PMID
Sulfate adenyltransferase | ATP + GTP + H2O + Sulfate -> Adenosine 5'-phosphosulfate + GDP + Phosphate + Diphosphate | cytosol | 2.7.7.4 | cysN [b2751] and cysD [b2752] | -
Adenylyl-sulfate kinase | Adenosine 5'-phosphosulfate + ATP -> ADP + H+ + 3'-Phosphoadenylyl sulfate | cytosol | 2.7.1.25 | cysC [b2750] | -
Phosphoadenylyl-sulfate reductase (thioredoxin) | 3'-Phosphoadenylyl sulfate + Reduced thioredoxin -> 2 H+ + Adenosine 3',5'-bisphosphate + Sulfite + Oxidized thioredoxin | cytosol | 1.8.4.8 | cysH [b2762] | -
3',5'-bisphosphate nucleotidase | H2O + Adenosine 3',5'-bisphosphate -> AMP + Phosphate | cytosol | 3.1.3.7, 3.1.3.97 | - | -
Sulfite reductase NADPH2 | 3 H2O + Hydrogen sulfide + 3 NADP+ <-> 5 H+ + 3 NADPH + Sulfite | cytosol | 1.8.1.2 | cysI [b2763] and cysJ [b2764] | -
Serine O-acetyltransferase | Acetyl-CoA + L-Serine <-> O-Acetyl-L-serine + CoA | cytosol | 2.3.1.30 | cysE [b3607] | -
Cysteine synthase | O-Acetyl-L-serine + Hydrogen sulfide -> Acetate + L-Cysteine + H+ | cytosol | 2.5.1.47, 2.5.1.65 | cysK [b2414] or cysM [b2421] | -
Cysteine Desulfhydrase | L-Cysteine + H2O -> Hydrogen sulfide + Ammonium + Pyruvate | cytosol | 4.4.1.1, 4.4.1.28, 4.4.1.8 | tnaA [b3708] | -

Genes: cysC, tnaA, cysK, cysM, cysH, cysN, cysD, cysE, cysI, cysJ